Glutamate metabolism in Enterocloster bolteae
Subsystem of Clostridium bolteae ATCC BAA-613 (cgj-tang/MAMBO_MCMC_run), a genome-scale metabolic model of Enterocloster bolteae. It holds 5 reactions and 20 genes.
The model file names no subsystems; reactions are grouped by the subsystem or pathway that their identifiers have in BiGG, VMH, KEGG or MetaCyc, so a group may be only a fragment of its pathway.

reaction | equation | compartment | EC | gene rule | PMID
GLNS: glutamine synthetase | ATP + L-glutamate(1-) + Ammonium -> ADP + L-glutamine + H+ + phosphate | cytosol | 6.3.1.2 | 411902.9.peg.2451 or 411902.9.peg.2528 | -
GLUOX: L-Glutamate:NADP+ oxidoreductase (transaminating) | 2 L-glutamate(1-) + NADP+ <-> 2-Oxoglutarate + L-glutamine + H+ + NADPH | cytosol | 1.4.1.13 | (0000000.0.peg.1205 and 0000000.0.peg.2733) or (0000000.0.peg.1205 and 0000000.0.peg.3131) or (0000000.0.peg.1205 and 0000000.0.peg.4342) or (0000000.0.peg.1205 and 0000000.0.peg.5054 and 0000000.0.peg.5055) or (0000000.0.peg.2697 and 0000000.0.peg.2733) or (0000000.0.peg.2697 and 0000000.0.peg.2733 and 0000000.0.peg.3131 and 0000000.0.peg.4342 and 0000000.0.peg.5054 and 0000000.0.peg.5055) or (0000000.0.peg.2697 and 0000000.0.peg.3131) or (0000000.0.peg.2697 and 0000000.0.peg.4342) | -
GLUDy: glutamate dehydrogenase (NADP) | L-glutamate(1-) + H2O + NADP+ <-> 2-Oxoglutarate + H+ + NADPH + Ammonium | cytosol | 1.4.1.4 | 411902.9.peg.2349 or 411902.9.peg.3685 or 411902.9.peg.5464 or 411902.9.peg.993 | -
GLUSy: glutamate synthase (NADPH) | 2-Oxoglutarate + L-glutamine + H+ + NADPH -> 2 L-glutamate(1-) + NADP+ | cytosol | 1.4.1.13 | (411902.9.peg.1205 or 411902.9.peg.5055) and (411902.9.peg.2697 or 411902.9.peg.2733 or 411902.9.peg.3131 or 411902.9.peg.4342 or 411902.9.peg.5054) | -
GLUDxi: glutamate dehydrogenase (NAD) | L-glutamate(1-) + H2O + NAD+ -> 2-Oxoglutarate + H+ + NADH + Ammonium | cytosol | 1.4.1.4 | 411902.9.peg.2349 or 411902.9.peg.3685 or 411902.9.peg.993 | -

Genes: 411902.9.peg.2451, 411902.9.peg.2528, 411902.9.peg.2349, 411902.9.peg.3685, 411902.9.peg.993, 411902.9.peg.5464, 0000000.0.peg.1205, 0000000.0.peg.2733, 0000000.0.peg.3131, 0000000.0.peg.4342, 0000000.0.peg.5054, 0000000.0.peg.5055, 0000000.0.peg.2697, 411902.9.peg.1205, 411902.9.peg.5055, 411902.9.peg.2697, 411902.9.peg.2733, 411902.9.peg.3131, 411902.9.peg.4342, 411902.9.peg.5054